One subsystem of filtered-Reactions.tbl (DriesClose/Validation-PaRMMoSaHN), a genome-scale metabolic model of an organism or community that the file does not name: 6 reactions and 3 genes.

1. D-glucose-6-phosphate:NADP+ 1-oxidoreductase, EC 1.1.1.49
   NADP + D-glucose-6-phosphate ⇌ H+ + NADPH + 6-phospho-D-glucono-1-5-lactone  (cytosol)
   Genes: KDHFCO_13005

2. 6-Phospho-D-glucono-1,5-lactone lactonohydrolase, EC 3.1.1.31
   H2O + 6-phospho-D-glucono-1-5-lactone → H+ + 6-Phospho-D-gluconate  (cytosol)
   Genes: KDHFCO_12635

3. 6-Phospho-D-gluconate:NADP+ 2-oxidoreductase (decarboxylating), EC 1.1.1.44
   NADP + 6-Phospho-D-gluconate → CO2 + NADPH + D-Ribulose5-phosphate  (cytosol)
   Genes: KDHFCO_03105

4. rxn11040, EC 1.1.1.44
   NAD + 6-Phospho-D-gluconate → CO2 + NADH + D-Ribulose5-phosphate  (cytosol)
   Genes: KDHFCO_03105

5. beta-D-Glucose-6-phosphate:NADP+ 1-oxoreductase, EC 1.1.1.49
   NADP + beta-D-Glucose 6-phosphate ⇌ H+ + NADPH + 6-phospho-D-glucono-1-5-lactone  (cytosol)
   Genes: KDHFCO_13005

6. D-glucose-6-phosphate:NADP+ 1-oxidoreductase, EC 1.1.1.49
   NADP + 6-O-phosphonato-alpha-D-glucopyranose ⇌ H+ + NADPH + 6-phospho-D-glucono-1-5-lactone  (cytosol)
   Genes: KDHFCO_13005

Subsystem: pentose phosphate pathway (oxidative branch) I